Polyketide sugar unit biosynthesis in Listeria seeligeri serovar 1/2b (strain ATCC 35967 / DSM 20751 / CIP 100100 / SLCC 3954)
Subsystem of Path2Models BMID000000141175, a genome-scale metabolic model of Listeria seeligeri serovar 1/2b (strain ATCC 35967 / DSM 20751 / CIP 100100 / SLCC 3954). It holds 4 reactions and 8 genes.
The model assigns no subsystems; reactions are grouped by the KEGG pathway of their KEGG reaction, so a group may be only a fragment of its pathway. Arrows are two-way because the pipeline did not curate directions.

1. dTDP-6-deoxy-L-talose:NADP+ 4-oxidoreductase (MNXR19172_i), EC 1.1.1.133, 1.1.1.134
   H(+) + dTDP-4-dehydro-6-deoxy-L-mannose(2-) + NADPH ⇌ NADP(+) + dTDP-6-deoxy-beta-L-mannose  (intracellular)
   Genes: rfbD or MetaCyc_GI10_996_MONOMER
   KEGG R02776, R02777

2. dTDP-4-dehydro-6-deoxy-D-glucose 3,5-epimerase (MNXR20325_i), EC 5.1.3.13
   dTDP-4-dehydro-6-deoxy-L-mannose(2-) ⇌ dTDP-4-dehydro-6-deoxy-alpha-D-glucose  (intracellular)
   Genes: rfbC or MetaCyc_GI10_994_MONOMER
   KEGG R06514

3. dTDPglucose 4,6-hydro-lyase (MNXR5009_i), EC 4.2.1.46
   H2O + dTDP-4-dehydro-6-deoxy-alpha-D-glucose ⇌ dTDP-alpha-D-glucose  (intracellular)
   Genes: rfbB or MetaCyc_GI10_995_MONOMER
   KEGG R06513

4. dTTP:alpha-D-glucose-1-phosphate thymidylyltransferase (MNXR31449_i), EC 2.7.7.24, 2.7.7.33
   H(+) + diphosphate(3-) + dTDP-alpha-D-glucose ⇌ H(+) + dTTP(3-) + alpha-D-glucose 1-phosphate(2-)  (intracellular)
   Genes: rfbA or MetaCyc_GI10_993_MONOMER
   KEGG R02328